One subsystem of KBase model GCF_000828635.1, a genome-scale metabolic model of Sulfuritalea hydrogenivorans sk43H: 4 reactions and 7 genes.
The model file names no subsystems; reactions are grouped by the subsystem or pathway that their identifiers have in BiGG, VMH, KEGG or MetaCyc, so a group may be only a fragment of its pathway.

- S-Adenosyl-L-methionine + S + Dethiobiotin -> L-Methionine + H+ + BIOT + 5'-Deoxyadenosine in the cytosol. Biotin synthase (EC 2.8.1.6), encoded by SUTH_RS03660.
- NADH + H+ + 2-C-methyl-D-erythritol2-4-cyclodiphosphate -> H2O + NAD + 1-Hydroxy-2-methyl-2-butenyl 4-diphosphate in the cytosol. 2C-methyl-D-erythritol 2,4 cyclodiphosphate dehydratase, encoded by SUTH_RS05255.
- ATP + L-Tyrosine + L-Cysteine + 1-deoxy-D-xylulose5-phosphate -> H2O + CO2 + PPi + AMP + L-Alanine + 2 H+ + 4-Methyl-5--2-phosphoethyl-thiazole + 4-Hydroxy-benzylalcohol in the cytosol. thiazole phosphate synthesis, encoded by SUTH_RS01535 and SUTH_RS03525 and SUTH_RS16915 and SUTH_RS07970 and SUTH_RS01530.
- S-Adenosyl-L-methionine + 2-Demethylmenaquinone 8 -> S-Adenosyl-homocysteine + H+ + Menaquinone 8 in the cytosol. S-adenosylmethione:2-demethylmenaquinone methyltransferase, no gene assigned.

Subsystem: Cofactor and Prosthetic Group Biosynthesis